Reactions with no subsystem in Saccharomyces cerevisiae S288C (part 56 of 84)
Subsystem of RBA model of The Consensus Genome-Scale Metabolic Model of Yeast (SchubertP/DeleteriousGenes), a genome-scale metabolic model of Saccharomyces cerevisiae S288C. It holds 5178 reactions and 1384 genes.

reaction | equation | compartment | EC | gene rule | PMID
PROD_YML019W: production reaction for YML019W (µmol) | 0.017 Ala-tRNA(Ala) [cytoplasm] + 0.664 GTP [cytoplasm] + 0.996 H2O [cytoplasm] + 0.007 Cys-tRNA(Cys) [cytoplasm] + 0.011 Asp-tRNA(Asp) [cytoplasm] + 0.01 Glu-tRNA(Glu) [cytoplasm] + 0.027 Phe-tRNA(Phe) [cytoplasm] + 0.014 Gly-tRNA(Gly) [cytoplasm] + 0.005 His-tRNA(His) [cytoplasm] + 0.031 Ile-tRNA(Ile) [cytoplasm] + 0.02 Lys-tRNA(Lys) [cytoplasm] + 0.032 Leu-tRNA(Leu) [cytoplasm] + 0.01 Met-tRNA(Met) [cytoplasm] + 0.017 Asn-tRNA(Asn) [cytoplasm] + 0.016 Pro-tRNA(Pro) [cytoplasm] + 0.014 Gln-tRNA(Gln) [cytoplasm] + 0.006 Arg-tRNA(Arg) [cytoplasm] + 0.028 Ser-tRNA(Ser) [cytoplasm] + 0.015 Thr-tRNA(Thr) [cytoplasm] + 0.029 Val-tRNA(Val) [cytoplasm] + 0.005 Trp-tRNA(Trp) [cytoplasm] + 0.018 Tyr-tRNA(Tyr) [cytoplasm] + 0.332 ATP [cytoplasm] → 0.017 tRNA(Ala) [cytoplasm] + 0.664 GDP [cytoplasm] + 0.996 phosphate [cytoplasm] + 1.328 H+ [cytoplasm] + 0.007 tRNA(Cys) [cytoplasm] + 0.011 tRNA(Asp) [cytoplasm] + 0.01 tRNA(Glu) [cytoplasm] + 0.027 tRNA(Phe) [cytoplasm] + 0.014 tRNA(Gly) [cytoplasm] + 0.005 tRNA(His) [cytoplasm] + 0.031 tRNA(Ile) [cytoplasm] + 0.02 tRNA(Lys) [cytoplasm] + 0.032 tRNA(Leu) [cytoplasm] + 0.01 tRNA(Met) [cytoplasm] + 0.017 tRNA(Asn) [cytoplasm] + 0.016 tRNA(Pro) [cytoplasm] + 0.014 tRNA(Gln) [cytoplasm] + 0.006 tRNA(Arg) [cytoplasm] + 0.028 tRNA(Ser) [cytoplasm] + 0.015 tRNA(Thr) [cytoplasm] + 0.029 tRNA(Val) [cytoplasm] + 0.005 tRNA(Trp) [cytoplasm] + 0.018 tRNA(Tyr) [cytoplasm] + 0.332 capacity pm_translation [cytoplasm] + 0.332 ADP [cytoplasm] + 0.0166 capacity pm_folding [cytoplasm] + macromolecule YML019W (Q03723) [endoplasmic reticulum] | several | - | - | -
PROD_YML022W: production reaction for YML022W (µmol) | 0.02 Ala-tRNA(Ala) + 0.374 GTP + 0.561 H2O + 0.001 Cys-tRNA(Cys) + 0.007 Asp-tRNA(Asp) + 0.017 Glu-tRNA(Glu) + 0.015 Phe-tRNA(Phe) + 0.015 Gly-tRNA(Gly) + 0.002 His-tRNA(His) + 0.012 Ile-tRNA(Ile) + 0.014 Lys-tRNA(Lys) + 0.026 Leu-tRNA(Leu) + 0.002 Met-tRNA(Met) + 0.008 Asn-tRNA(Asn) + 0.01 Pro-tRNA(Pro) + 0.006 Gln-tRNA(Gln) + 0.004 Arg-tRNA(Arg) + 0.008 Ser-tRNA(Ser) + 0.004 Thr-tRNA(Thr) + 0.01 Val-tRNA(Val) + 0.006 Tyr-tRNA(Tyr) + 0.001 Mg(2+) + 0.187 ATP → 0.02 tRNA(Ala) + 0.374 GDP + 0.561 phosphate + 0.748 H+ + 0.001 tRNA(Cys) + 0.007 tRNA(Asp) + 0.017 tRNA(Glu) + 0.015 tRNA(Phe) + 0.015 tRNA(Gly) + 0.002 tRNA(His) + 0.012 tRNA(Ile) + 0.014 tRNA(Lys) + 0.026 tRNA(Leu) + 0.002 tRNA(Met) + 0.008 tRNA(Asn) + 0.01 tRNA(Pro) + 0.006 tRNA(Gln) + 0.004 tRNA(Arg) + 0.008 tRNA(Ser) + 0.004 tRNA(Thr) + 0.01 tRNA(Val) + 0.006 tRNA(Tyr) + 0.187 capacity pm_translation + 0.187 ADP + 0.00935 capacity pm_folding + macromolecule YML022W (P49435) | cytoplasm | - | - | -
V_EC_ADPT_iso2: ADPT_iso2_enzyme concentration (µmol) | 2 macromolecule YML022W (P49435) [cytoplasm] + 16.956 fwd efficiency ADPT_iso2_enzyme [cytoplasm] → 0.374 compartment density for c [cytoplasm] + 0.374 compartment density for cell [cell] | several | - | APT1 | -
PROD_YML024W: production reaction for YML024W (µmol) | 0.006 Ala-tRNA(Ala) + 0.272 GTP + 0.408 H2O + 0.001 Cys-tRNA(Cys) + 0.007 Asp-tRNA(Asp) + 0.007 Glu-tRNA(Glu) + 0.002 Phe-tRNA(Phe) + 0.006 Gly-tRNA(Gly) + 0.001 His-tRNA(His) + 0.007 Ile-tRNA(Ile) + 0.014 Lys-tRNA(Lys) + 0.015 Leu-tRNA(Leu) + 0.002 Met-tRNA(Met) + 0.006 Asn-tRNA(Asn) + 0.004 Pro-tRNA(Pro) + 0.007 Gln-tRNA(Gln) + 0.017 Arg-tRNA(Arg) + 0.01 Ser-tRNA(Ser) + 0.008 Thr-tRNA(Thr) + 0.011 Val-tRNA(Val) + 0.005 Tyr-tRNA(Tyr) + 0.136 ATP → 0.006 tRNA(Ala) + 0.272 GDP + 0.408 phosphate + 0.544 H+ + 0.001 tRNA(Cys) + 0.007 tRNA(Asp) + 0.007 tRNA(Glu) + 0.002 tRNA(Phe) + 0.006 tRNA(Gly) + 0.001 tRNA(His) + 0.007 tRNA(Ile) + 0.014 tRNA(Lys) + 0.015 tRNA(Leu) + 0.002 tRNA(Met) + 0.006 tRNA(Asn) + 0.004 tRNA(Pro) + 0.007 tRNA(Gln) + 0.017 tRNA(Arg) + 0.01 tRNA(Ser) + 0.008 tRNA(Thr) + 0.011 tRNA(Val) + 0.005 tRNA(Tyr) + 0.136 capacity pm_translation + 0.136 ADP + 0.0068 capacity pm_folding + macromolecule YML024W (P02407) | cytoplasm | - | - | -
PROD_YML025C: production reaction for YML025C (µmol) | 0.023 Ala-tRNA(Ala) [cytoplasm] + 0.572 GTP [cytoplasm] + 1.144 H2O [cytoplasm] + 0.011 Asp-tRNA(Asp) [cytoplasm] + 0.02 Glu-tRNA(Glu) [cytoplasm] + 0.011 Phe-tRNA(Phe) [cytoplasm] + 0.015 Gly-tRNA(Gly) [cytoplasm] + 0.005 His-tRNA(His) [cytoplasm] + 0.014 Ile-tRNA(Ile) [cytoplasm] + 0.019 Lys-tRNA(Lys) [cytoplasm] + 0.03 Leu-tRNA(Leu) [cytoplasm] + 0.004 Met-tRNA(Met) [cytoplasm] + 0.017 Asn-tRNA(Asn) [cytoplasm] + 0.018 Pro-tRNA(Pro) [cytoplasm] + 0.009 Gln-tRNA(Gln) [cytoplasm] + 0.021 Arg-tRNA(Arg) [cytoplasm] + 0.019 Ser-tRNA(Ser) [cytoplasm] + 0.019 Thr-tRNA(Thr) [cytoplasm] + 0.022 Val-tRNA(Val) [cytoplasm] + 0.001 Trp-tRNA(Trp) [cytoplasm] + 0.008 Tyr-tRNA(Tyr) [cytoplasm] + 0.572 ATP [cytoplasm] + 0.286 ATP [mitochondrion] + 0.286 H2O [mitochondrion] → 0.023 tRNA(Ala) [cytoplasm] + 0.572 GDP [cytoplasm] + 1.144 phosphate [cytoplasm] + 1.43 H+ [cytoplasm] + 0.011 tRNA(Asp) [cytoplasm] + 0.02 tRNA(Glu) [cytoplasm] + 0.011 tRNA(Phe) [cytoplasm] + 0.015 tRNA(Gly) [cytoplasm] + 0.005 tRNA(His) [cytoplasm] + 0.014 tRNA(Ile) [cytoplasm] + 0.019 tRNA(Lys) [cytoplasm] + 0.03 tRNA(Leu) [cytoplasm] + 0.004 tRNA(Met) [cytoplasm] + 0.017 tRNA(Asn) [cytoplasm] + 0.018 tRNA(Pro) [cytoplasm] + 0.009 tRNA(Gln) [cytoplasm] + 0.021 tRNA(Arg) [cytoplasm] + 0.019 tRNA(Ser) [cytoplasm] + 0.019 tRNA(Thr) [cytoplasm] + 0.022 tRNA(Val) [cytoplasm] + 0.001 tRNA(Trp) [cytoplasm] + 0.008 tRNA(Tyr) [cytoplasm] + 0.286 capacity pm_translation [cytoplasm] + 0.572 ADP [cytoplasm] + 0.0143 capacity pm_folding [cytoplasm] + 0.0143 capacity pm_tom_translocation [cytoplasm] + 0.286 ADP [mitochondrion] + 0.286 phosphate [mitochondrion] + 0.286 H+ [mitochondrion] + 0.0143 capacity pm_tim23_translocation [cytoplasm] + macromolecule YML025C (P51998) [mitochondrion] | several | - | - | -
PROD_YML035C: production reaction for YML035C (µmol) | 0.043 Ala-tRNA(Ala) + 1.62 GTP + 2.43 H2O + 0.008 Cys-tRNA(Cys) + 0.066 Asp-tRNA(Asp) + 0.044 Glu-tRNA(Glu) + 0.031 Phe-tRNA(Phe) + 0.032 Gly-tRNA(Gly) + 0.031 His-tRNA(His) + 0.039 Ile-tRNA(Ile) + 0.054 Lys-tRNA(Lys) + 0.078 Leu-tRNA(Leu) + 0.009 Met-tRNA(Met) + 0.048 Asn-tRNA(Asn) + 0.042 Pro-tRNA(Pro) + 0.039 Gln-tRNA(Gln) + 0.042 Arg-tRNA(Arg) + 0.068 Ser-tRNA(Ser) + 0.034 Thr-tRNA(Thr) + 0.05 Val-tRNA(Val) + 0.01 Trp-tRNA(Trp) + 0.042 Tyr-tRNA(Tyr) + 0.001 Zn(2+) + 0.81 ATP → 0.043 tRNA(Ala) + 1.62 GDP + 2.43 phosphate + 3.24 H+ + 0.008 tRNA(Cys) + 0.066 tRNA(Asp) + 0.044 tRNA(Glu) + 0.031 tRNA(Phe) + 0.032 tRNA(Gly) + 0.031 tRNA(His) + 0.039 tRNA(Ile) + 0.054 tRNA(Lys) + 0.078 tRNA(Leu) + 0.009 tRNA(Met) + 0.048 tRNA(Asn) + 0.042 tRNA(Pro) + 0.039 tRNA(Gln) + 0.042 tRNA(Arg) + 0.068 tRNA(Ser) + 0.034 tRNA(Thr) + 0.05 tRNA(Val) + 0.01 tRNA(Trp) + 0.042 tRNA(Tyr) + 0.81 capacity pm_translation + 0.81 ADP + 0.0405 capacity pm_folding + macromolecule YML035C (P15274) | cytoplasm | - | - | -
V_EC_AMPDA: AMPDA_enzyme concentration (µmol) | macromolecule YML035C (P15274) [cytoplasm] + 0.1188 fwd efficiency AMPDA_enzyme [cytoplasm] → 0.81 compartment density for c [cytoplasm] + 0.81 compartment density for cell [cell] | several | - | AMD1 | -
PROD_YML042W: production reaction for YML042W (µmol) | 0.032 Ala-tRNA(Ala) [cytoplasm] + 1.34 GTP [cytoplasm] + 2.68 H2O [cytoplasm] + 0.007 Cys-tRNA(Cys) [cytoplasm] + 0.039 Asp-tRNA(Asp) [cytoplasm] + 0.036 Glu-tRNA(Glu) [cytoplasm] + 0.037 Phe-tRNA(Phe) [cytoplasm] + 0.031 Gly-tRNA(Gly) [cytoplasm] + 0.02 His-tRNA(His) [cytoplasm] + 0.038 Ile-tRNA(Ile) [cytoplasm] + 0.054 Lys-tRNA(Lys) [cytoplasm] + 0.061 Leu-tRNA(Leu) [cytoplasm] + 0.018 Met-tRNA(Met) [cytoplasm] + 0.044 Asn-tRNA(Asn) [cytoplasm] + 0.035 Pro-tRNA(Pro) [cytoplasm] + 0.034 Gln-tRNA(Gln) [cytoplasm] + 0.025 Arg-tRNA(Arg) [cytoplasm] + 0.056 Ser-tRNA(Ser) [cytoplasm] + 0.033 Thr-tRNA(Thr) [cytoplasm] + 0.03 Val-tRNA(Val) [cytoplasm] + 0.011 Trp-tRNA(Trp) [cytoplasm] + 0.029 Tyr-tRNA(Tyr) [cytoplasm] + 1.34 ATP [cytoplasm] + 0.67 ATP [mitochondrion] + 0.67 H2O [mitochondrion] → 0.032 tRNA(Ala) [cytoplasm] + 1.34 GDP [cytoplasm] + 2.68 phosphate [cytoplasm] + 3.35 H+ [cytoplasm] + 0.007 tRNA(Cys) [cytoplasm] + 0.039 tRNA(Asp) [cytoplasm] + 0.036 tRNA(Glu) [cytoplasm] + 0.037 tRNA(Phe) [cytoplasm] + 0.031 tRNA(Gly) [cytoplasm] + 0.02 tRNA(His) [cytoplasm] + 0.038 tRNA(Ile) [cytoplasm] + 0.054 tRNA(Lys) [cytoplasm] + 0.061 tRNA(Leu) [cytoplasm] + 0.018 tRNA(Met) [cytoplasm] + 0.044 tRNA(Asn) [cytoplasm] + 0.035 tRNA(Pro) [cytoplasm] + 0.034 tRNA(Gln) [cytoplasm] + 0.025 tRNA(Arg) [cytoplasm] + 0.056 tRNA(Ser) [cytoplasm] + 0.033 tRNA(Thr) [cytoplasm] + 0.03 tRNA(Val) [cytoplasm] + 0.011 tRNA(Trp) [cytoplasm] + 0.029 tRNA(Tyr) [cytoplasm] + 0.67 capacity pm_translation [cytoplasm] + 1.34 ADP [cytoplasm] + 0.0335 capacity pm_folding [cytoplasm] + 0.0335 capacity pm_tom_translocation [cytoplasm] + 0.67 ADP [mitochondrion] + 0.67 phosphate [mitochondrion] + 0.67 H+ [mitochondrion] + 0.0335 capacity pm_tim23_translocation [cytoplasm] + macromolecule YML042W (P32796) [mitochondrion] | several | - | - | -
V_EC_CSNATm: CSNATm_enzyme concentration (µmol) | macromolecule YML042W (P32796) [mitochondrion] + 10.3752 fwd efficiency CSNATm_enzyme [cytoplasm] → 0.67 compartment density for m [mitochondrion] + 0.67 compartment density for cell [cell] | several | - | CAT2 | -
V_EC_CSNATp: CSNATp_enzyme concentration (µmol) | macromolecule YML042W (P32796) [mitochondrion] + 103.752 fwd efficiency CSNATp_enzyme [cytoplasm] → 0.67 compartment density for m [mitochondrion] + 0.67 compartment density for cell [cell] | several | - | CAT2 | -
PROD_YML054C: production reaction for YML054C (µmol) | 0.045 Ala-tRNA(Ala) [cytoplasm] + 1.182 GTP [cytoplasm] + 2.364 H2O [cytoplasm] + 0.008 Cys-tRNA(Cys) [cytoplasm] + 0.036 Asp-tRNA(Asp) [cytoplasm] + 0.039 Glu-tRNA(Glu) [cytoplasm] + 0.015 Phe-tRNA(Phe) [cytoplasm] + 0.038 Gly-tRNA(Gly) [cytoplasm] + 0.009 His-tRNA(His) [cytoplasm] + 0.034 Ile-tRNA(Ile) [cytoplasm] + 0.055 Lys-tRNA(Lys) [cytoplasm] + 0.059 Leu-tRNA(Leu) [cytoplasm] + 0.01 Met-tRNA(Met) [cytoplasm] + 0.027 Asn-tRNA(Asn) [cytoplasm] + 0.034 Pro-tRNA(Pro) [cytoplasm] + 0.019 Gln-tRNA(Gln) [cytoplasm] + 0.026 Arg-tRNA(Arg) [cytoplasm] + 0.036 Ser-tRNA(Ser) [cytoplasm] + 0.03 Thr-tRNA(Thr) [cytoplasm] + 0.046 Val-tRNA(Val) [cytoplasm] + 0.006 Trp-tRNA(Trp) [cytoplasm] + 0.019 Tyr-tRNA(Tyr) [cytoplasm] + 0.001 FMN [cytoplasm] + 0.001 ferroheme b [mitochondrion] + 1.182 ATP [cytoplasm] + 0.591 ATP [mitochondrion] + 0.591 H2O [mitochondrion] → 0.045 tRNA(Ala) [cytoplasm] + 1.182 GDP [cytoplasm] + 2.364 phosphate [cytoplasm] + 2.955 H+ [cytoplasm] + 0.008 tRNA(Cys) [cytoplasm] + 0.036 tRNA(Asp) [cytoplasm] + 0.039 tRNA(Glu) [cytoplasm] + 0.015 tRNA(Phe) [cytoplasm] + 0.038 tRNA(Gly) [cytoplasm] + 0.009 tRNA(His) [cytoplasm] + 0.034 tRNA(Ile) [cytoplasm] + 0.055 tRNA(Lys) [cytoplasm] + 0.059 tRNA(Leu) [cytoplasm] + 0.01 tRNA(Met) [cytoplasm] + 0.027 tRNA(Asn) [cytoplasm] + 0.034 tRNA(Pro) [cytoplasm] + 0.019 tRNA(Gln) [cytoplasm] + 0.026 tRNA(Arg) [cytoplasm] + 0.036 tRNA(Ser) [cytoplasm] + 0.03 tRNA(Thr) [cytoplasm] + 0.046 tRNA(Val) [cytoplasm] + 0.006 tRNA(Trp) [cytoplasm] + 0.019 tRNA(Tyr) [cytoplasm] + 0.591 capacity pm_translation [cytoplasm] + 1.182 ADP [cytoplasm] + 0.02955 capacity pm_folding [cytoplasm] + 0.02955 capacity pm_tom_translocation [cytoplasm] + 0.591 ADP [mitochondrion] + 0.591 phosphate [mitochondrion] + 0.591 H+ [mitochondrion] + 0.02955 capacity pm_tim22_translocation [cytoplasm] + macromolecule YML054C (P00175) [mitochondrial membrane] | several | - | - | -
V_EC_L_LACD2cm: L_LACD2cm_enzyme concentration (µmol) | 4 macromolecule YML054C (P00175) [mitochondrial membrane] + 45 fwd efficiency L_LACD2cm_enzyme [cytoplasm] → 2.364 compartment density for mm [mitochondrial membrane] + 2.364 compartment density for cell [cell] | several | - | CYB2 | -
PROD_YML056C: production reaction for YML056C (µmol) | 0.036 Ala-tRNA(Ala) + 1.048 GTP + 1.572 H2O + 0.009 Cys-tRNA(Cys) + 0.024 Asp-tRNA(Asp) + 0.027 Glu-tRNA(Glu) + 0.019 Phe-tRNA(Phe) + 0.053 Gly-tRNA(Gly) + 0.007 His-tRNA(His) + 0.029 Ile-tRNA(Ile) + 0.04 Lys-tRNA(Lys) + 0.049 Leu-tRNA(Leu) + 0.02 Met-tRNA(Met) + 0.026 Asn-tRNA(Asn) + 0.017 Pro-tRNA(Pro) + 0.021 Gln-tRNA(Gln) + 0.015 Arg-tRNA(Arg) + 0.042 Ser-tRNA(Ser) + 0.035 Thr-tRNA(Thr) + 0.04 Val-tRNA(Val) + 0.001 Trp-tRNA(Trp) + 0.014 Tyr-tRNA(Tyr) + 0.001 potassium + 0.524 ATP → 0.036 tRNA(Ala) + 1.048 GDP + 1.572 phosphate + 2.096 H+ + 0.009 tRNA(Cys) + 0.024 tRNA(Asp) + 0.027 tRNA(Glu) + 0.019 tRNA(Phe) + 0.053 tRNA(Gly) + 0.007 tRNA(His) + 0.029 tRNA(Ile) + 0.04 tRNA(Lys) + 0.049 tRNA(Leu) + 0.02 tRNA(Met) + 0.026 tRNA(Asn) + 0.017 tRNA(Pro) + 0.021 tRNA(Gln) + 0.015 tRNA(Arg) + 0.042 tRNA(Ser) + 0.035 tRNA(Thr) + 0.04 tRNA(Val) + 0.001 tRNA(Trp) + 0.014 tRNA(Tyr) + 0.524 capacity pm_translation + 0.524 ADP + 0.0262 capacity pm_folding + macromolecule YML056C (P50094) | cytoplasm | - | - | -
V_EC_IMPD_iso3: IMPD_iso3_enzyme concentration (µmol) | macromolecule YML056C (P50094) [cytoplasm] + 10.2946 fwd efficiency IMPD_iso3_enzyme [cytoplasm] → 0.524 compartment density for c [cytoplasm] + 0.524 compartment density for cell [cell] | several | - | IMD4 | -
PROD_YML059C: production reaction for YML059C (µmol) | 0.085 Ala-tRNA(Ala) [cytoplasm] + 3.358 GTP [cytoplasm] + 5.037 H2O [cytoplasm] + 0.01 Cys-tRNA(Cys) [cytoplasm] + 0.079 Asp-tRNA(Asp) [cytoplasm] + 0.085 Glu-tRNA(Glu) [cytoplasm] + 0.071 Phe-tRNA(Phe) [cytoplasm] + 0.095 Gly-tRNA(Gly) [cytoplasm] + 0.05 His-tRNA(His) [cytoplasm] + 0.105 Ile-tRNA(Ile) [cytoplasm] + 0.094 Lys-tRNA(Lys) [cytoplasm] + 0.169 Leu-tRNA(Leu) [cytoplasm] + 0.037 Met-tRNA(Met) [cytoplasm] + 0.1 Asn-tRNA(Asn) [cytoplasm] + 0.078 Pro-tRNA(Pro) [cytoplasm] + 0.06 Gln-tRNA(Gln) [cytoplasm] + 0.074 Arg-tRNA(Arg) [cytoplasm] + 0.203 Ser-tRNA(Ser) [cytoplasm] + 0.119 Thr-tRNA(Thr) [cytoplasm] + 0.092 Val-tRNA(Val) [cytoplasm] + 0.016 Trp-tRNA(Trp) [cytoplasm] + 0.057 Tyr-tRNA(Tyr) [cytoplasm] + 1.679 ATP [cytoplasm] → 0.085 tRNA(Ala) [cytoplasm] + 3.358 GDP [cytoplasm] + 5.037 phosphate [cytoplasm] + 6.716 H+ [cytoplasm] + 0.01 tRNA(Cys) [cytoplasm] + 0.079 tRNA(Asp) [cytoplasm] + 0.085 tRNA(Glu) [cytoplasm] + 0.071 tRNA(Phe) [cytoplasm] + 0.095 tRNA(Gly) [cytoplasm] + 0.05 tRNA(His) [cytoplasm] + 0.105 tRNA(Ile) [cytoplasm] + 0.094 tRNA(Lys) [cytoplasm] + 0.169 tRNA(Leu) [cytoplasm] + 0.037 tRNA(Met) [cytoplasm] + 0.1 tRNA(Asn) [cytoplasm] + 0.078 tRNA(Pro) [cytoplasm] + 0.06 tRNA(Gln) [cytoplasm] + 0.074 tRNA(Arg) [cytoplasm] + 0.203 tRNA(Ser) [cytoplasm] + 0.119 tRNA(Thr) [cytoplasm] + 0.092 tRNA(Val) [cytoplasm] + 0.016 tRNA(Trp) [cytoplasm] + 0.057 tRNA(Tyr) [cytoplasm] + 1.679 capacity pm_translation [cytoplasm] + 1.679 ADP [cytoplasm] + 0.08395 capacity pm_folding [cytoplasm] + macromolecule YML059C (Q04958) [endoplasmic reticulum] | several | - | - | -
V_EC_r_3031: r_3031_enzyme concentration (µmol) | macromolecule YML059C (Q04958) [endoplasmic reticulum] + 10.062 fwd efficiency r_3031_enzyme [cytoplasm] → 1.679 compartment density for er [endoplasmic reticulum] + 1.679 compartment density for cell [cell] | several | - | NTE1 | -
V_EC_r_3033: r_3033_enzyme concentration (µmol) | macromolecule YML059C (Q04958) [endoplasmic reticulum] + 13.644 fwd efficiency r_3033_enzyme [cytoplasm] → 1.679 compartment density for er [endoplasmic reticulum] + 1.679 compartment density for cell [cell] | several | - | NTE1 | -
V_EC_r_3032: r_3032_enzyme concentration (µmol) | macromolecule YML059C (Q04958) [endoplasmic reticulum] + 10.062 fwd efficiency r_3032_enzyme [cytoplasm] → 1.679 compartment density for er [endoplasmic reticulum] + 1.679 compartment density for cell [cell] | several | - | NTE1 | -
V_EC_r_3026: r_3026_enzyme concentration (µmol) | macromolecule YML059C (Q04958) [endoplasmic reticulum] + 10.062 fwd efficiency r_3026_enzyme [cytoplasm] → 1.679 compartment density for er [endoplasmic reticulum] + 1.679 compartment density for cell [cell] | several | - | NTE1 | -
V_EC_r_3027: r_3027_enzyme concentration (µmol) | macromolecule YML059C (Q04958) [endoplasmic reticulum] + 10.062 fwd efficiency r_3027_enzyme [cytoplasm] → 1.679 compartment density for er [endoplasmic reticulum] + 1.679 compartment density for cell [cell] | several | - | NTE1 | -
V_EC_r_3029: r_3029_enzyme concentration (µmol) | macromolecule YML059C (Q04958) [endoplasmic reticulum] + 10.062 fwd efficiency r_3029_enzyme [cytoplasm] → 1.679 compartment density for er [endoplasmic reticulum] + 1.679 compartment density for cell [cell] | several | - | NTE1 | -
V_EC_r_3022: r_3022_enzyme concentration (µmol) | macromolecule YML059C (Q04958) [endoplasmic reticulum] + 10.062 fwd efficiency r_3022_enzyme [cytoplasm] → 1.679 compartment density for er [endoplasmic reticulum] + 1.679 compartment density for cell [cell] | several | - | NTE1 | -
V_EC_r_3025: r_3025_enzyme concentration (µmol) | macromolecule YML059C (Q04958) [endoplasmic reticulum] + 10.062 fwd efficiency r_3025_enzyme [cytoplasm] → 1.679 compartment density for er [endoplasmic reticulum] + 1.679 compartment density for cell [cell] | several | - | NTE1 | -
V_EC_r_3030: r_3030_enzyme concentration (µmol) | macromolecule YML059C (Q04958) [endoplasmic reticulum] + 13.644 fwd efficiency r_3030_enzyme [cytoplasm] → 1.679 compartment density for er [endoplasmic reticulum] + 1.679 compartment density for cell [cell] | several | - | NTE1 | -
V_EC_r_3023: r_3023_enzyme concentration (µmol) | macromolecule YML059C (Q04958) [endoplasmic reticulum] + 10.062 fwd efficiency r_3023_enzyme [cytoplasm] → 1.679 compartment density for er [endoplasmic reticulum] + 1.679 compartment density for cell [cell] | several | - | NTE1 | -
V_EC_r_3024: r_3024_enzyme concentration (µmol) | macromolecule YML059C (Q04958) [endoplasmic reticulum] + 10.062 fwd efficiency r_3024_enzyme [cytoplasm] → 1.679 compartment density for er [endoplasmic reticulum] + 1.679 compartment density for cell [cell] | several | - | NTE1 | -
V_EC_r_3028: r_3028_enzyme concentration (µmol) | macromolecule YML059C (Q04958) [endoplasmic reticulum] + 10.062 fwd efficiency r_3028_enzyme [cytoplasm] → 1.679 compartment density for er [endoplasmic reticulum] + 1.679 compartment density for cell [cell] | several | - | NTE1 | -
PROD_YML070W: production reaction for YML070W (µmol) | 0.05 Ala-tRNA(Ala) + 1.168 GTP + 1.752 H2O + 0.005 Cys-tRNA(Cys) + 0.037 Asp-tRNA(Asp) + 0.038 Glu-tRNA(Glu) + 0.027 Phe-tRNA(Phe) + 0.056 Gly-tRNA(Gly) + 0.009 His-tRNA(His) + 0.035 Ile-tRNA(Ile) + 0.048 Lys-tRNA(Lys) + 0.054 Leu-tRNA(Leu) + 0.01 Met-tRNA(Met) + 0.027 Asn-tRNA(Asn) + 0.019 Pro-tRNA(Pro) + 0.011 Gln-tRNA(Gln) + 0.012 Arg-tRNA(Arg) + 0.051 Ser-tRNA(Ser) + 0.035 Thr-tRNA(Thr) + 0.047 Val-tRNA(Val) + 0.002 Trp-tRNA(Trp) + 0.011 Tyr-tRNA(Tyr) + 0.584 ATP → 0.05 tRNA(Ala) + 1.168 GDP + 1.752 phosphate + 2.336 H+ + 0.005 tRNA(Cys) + 0.037 tRNA(Asp) + 0.038 tRNA(Glu) + 0.027 tRNA(Phe) + 0.056 tRNA(Gly) + 0.009 tRNA(His) + 0.035 tRNA(Ile) + 0.048 tRNA(Lys) + 0.054 tRNA(Leu) + 0.01 tRNA(Met) + 0.027 tRNA(Asn) + 0.019 tRNA(Pro) + 0.011 tRNA(Gln) + 0.012 tRNA(Arg) + 0.051 tRNA(Ser) + 0.035 tRNA(Thr) + 0.047 tRNA(Val) + 0.002 tRNA(Trp) + 0.011 tRNA(Tyr) + 0.584 capacity pm_translation + 0.584 ADP + 0.0292 capacity pm_folding + macromolecule YML070W (P54838) | cytoplasm | - | - | -
V_EC_r_4748_iso2: r_4748_iso2_enzyme concentration (µmol) | macromolecule YML070W (P54838) [cytoplasm] + 8.712 fwd efficiency r_4748_iso2_enzyme [cytoplasm] → 0.584 compartment density for c [cytoplasm] + 0.584 compartment density for cell [cell] | several | - | DAK1 | -
V_EC_DHAK_iso2: DHAK_iso2_enzyme concentration (µmol) | macromolecule YML070W (P54838) [cytoplasm] + 13.806 fwd efficiency DHAK_iso2_enzyme [cytoplasm] → 0.584 compartment density for c [cytoplasm] + 0.584 compartment density for cell [cell] | several | - | DAK1 | -
PROD_YML073C: production reaction for YML073C (µmol) | 0.016 Ala-tRNA(Ala) + 0.352 GTP + 0.528 H2O + 0.005 Asp-tRNA(Asp) + 0.013 Glu-tRNA(Glu) + 0.007 Phe-tRNA(Phe) + 0.007 Gly-tRNA(Gly) + 0.002 His-tRNA(His) + 0.006 Ile-tRNA(Ile) + 0.027 Lys-tRNA(Lys) + 0.019 Leu-tRNA(Leu) + 0.002 Met-tRNA(Met) + 0.008 Asn-tRNA(Asn) + 0.009 Pro-tRNA(Pro) + 0.006 Gln-tRNA(Gln) + 0.01 Arg-tRNA(Arg) + 0.009 Ser-tRNA(Ser) + 0.007 Thr-tRNA(Thr) + 0.017 Val-tRNA(Val) + 0.001 Trp-tRNA(Trp) + 0.005 Tyr-tRNA(Tyr) + 0.176 ATP → 0.016 tRNA(Ala) + 0.352 GDP + 0.528 phosphate + 0.704 H+ + 0.005 tRNA(Asp) + 0.013 tRNA(Glu) + 0.007 tRNA(Phe) + 0.007 tRNA(Gly) + 0.002 tRNA(His) + 0.006 tRNA(Ile) + 0.027 tRNA(Lys) + 0.019 tRNA(Leu) + 0.002 tRNA(Met) + 0.008 tRNA(Asn) + 0.009 tRNA(Pro) + 0.006 tRNA(Gln) + 0.01 tRNA(Arg) + 0.009 tRNA(Ser) + 0.007 tRNA(Thr) + 0.017 tRNA(Val) + 0.001 tRNA(Trp) + 0.005 tRNA(Tyr) + 0.176 capacity pm_translation + 0.176 ADP + 0.0088 capacity pm_folding + macromolecule YML073C (Q02326) | cytoplasm | - | - | -
PROD_YML075C: production reaction for YML075C (µmol) | 0.09 Ala-tRNA(Ala) + 2.108 GTP + 3.162 H2O + 0.017 Cys-tRNA(Cys) + 0.047 Asp-tRNA(Asp) + 0.055 Glu-tRNA(Glu) + 0.047 Phe-tRNA(Phe) + 0.06 Gly-tRNA(Gly) + 0.018 His-tRNA(His) + 0.068 Ile-tRNA(Ile) + 0.065 Lys-tRNA(Lys) + 0.113 Leu-tRNA(Leu) + 0.025 Met-tRNA(Met) + 0.049 Asn-tRNA(Asn) + 0.039 Pro-tRNA(Pro) + 0.026 Gln-tRNA(Gln) + 0.042 Arg-tRNA(Arg) + 0.1 Ser-tRNA(Ser) + 0.063 Thr-tRNA(Thr) + 0.089 Val-tRNA(Val) + 0.008 Trp-tRNA(Trp) + 0.033 Tyr-tRNA(Tyr) + 1.054 ATP → 0.09 tRNA(Ala) + 2.108 GDP + 3.162 phosphate + 4.216 H+ + 0.017 tRNA(Cys) + 0.047 tRNA(Asp) + 0.055 tRNA(Glu) + 0.047 tRNA(Phe) + 0.06 tRNA(Gly) + 0.018 tRNA(His) + 0.068 tRNA(Ile) + 0.065 tRNA(Lys) + 0.113 tRNA(Leu) + 0.025 tRNA(Met) + 0.049 tRNA(Asn) + 0.039 tRNA(Pro) + 0.026 tRNA(Gln) + 0.042 tRNA(Arg) + 0.1 tRNA(Ser) + 0.063 tRNA(Thr) + 0.089 tRNA(Val) + 0.008 tRNA(Trp) + 0.033 tRNA(Tyr) + 1.054 capacity pm_translation + 1.054 ADP + 0.0527 capacity pm_folding + macromolecule YML075C (P12683) | cytoplasm | - | - | -
V_EC_HMGCOAR_iso2: HMGCOAR_iso2_enzyme concentration (µmol) | macromolecule YML075C (P12683) [cytoplasm] + 242.041 fwd efficiency HMGCOAR_iso2_enzyme [cytoplasm] → 1.054 compartment density for c [cytoplasm] + 1.054 compartment density for cell [cell] | several | - | HMG1 | -
PROD_YML081C_A: production reaction for YML081C-A (µmol) | 0.006 Ala-tRNA(Ala) [cytoplasm] + 0.118 GTP [cytoplasm] + 0.236 H2O [cytoplasm] + 0.003 Asp-tRNA(Asp) [cytoplasm] + 0.002 Glu-tRNA(Glu) [cytoplasm] + 0.006 Phe-tRNA(Phe) [cytoplasm] + 0.004 Gly-tRNA(Gly) [cytoplasm] + 0.002 Ile-tRNA(Ile) [cytoplasm] + 0.006 Lys-tRNA(Lys) [cytoplasm] + 0.003 Leu-tRNA(Leu) [cytoplasm] + 0.002 Met-tRNA(Met) [cytoplasm] + 0.003 Asn-tRNA(Asn) [cytoplasm] + 0.005 Pro-tRNA(Pro) [cytoplasm] + 0.003 Arg-tRNA(Arg) [cytoplasm] + 0.003 Ser-tRNA(Ser) [cytoplasm] + 0.002 Thr-tRNA(Thr) [cytoplasm] + 0.005 Val-tRNA(Val) [cytoplasm] + 0.001 Trp-tRNA(Trp) [cytoplasm] + 0.003 Tyr-tRNA(Tyr) [cytoplasm] + 0.118 ATP [cytoplasm] + 0.059 ATP [mitochondrion] + 0.059 H2O [mitochondrion] → 0.006 tRNA(Ala) [cytoplasm] + 0.118 GDP [cytoplasm] + 0.236 phosphate [cytoplasm] + 0.295 H+ [cytoplasm] + 0.003 tRNA(Asp) [cytoplasm] + 0.002 tRNA(Glu) [cytoplasm] + 0.006 tRNA(Phe) [cytoplasm] + 0.004 tRNA(Gly) [cytoplasm] + 0.002 tRNA(Ile) [cytoplasm] + 0.006 tRNA(Lys) [cytoplasm] + 0.003 tRNA(Leu) [cytoplasm] + 0.002 tRNA(Met) [cytoplasm] + 0.003 tRNA(Asn) [cytoplasm] + 0.005 tRNA(Pro) [cytoplasm] + 0.003 tRNA(Arg) [cytoplasm] + 0.003 tRNA(Ser) [cytoplasm] + 0.002 tRNA(Thr) [cytoplasm] + 0.005 tRNA(Val) [cytoplasm] + 0.001 tRNA(Trp) [cytoplasm] + 0.003 tRNA(Tyr) [cytoplasm] + 0.059 capacity pm_translation [cytoplasm] + 0.118 ADP [cytoplasm] + 0.00295 capacity pm_folding [cytoplasm] + 0.00295 capacity pm_tom_translocation [cytoplasm] + 0.059 ADP [mitochondrion] + 0.059 phosphate [mitochondrion] + 0.059 H+ [mitochondrion] + 0.00295 capacity pm_tim22_translocation [cytoplasm] + macromolecule YML081C-A (P81450) [mitochondrial membrane] | several | - | - | -
PROD_YML082W: production reaction for YML082W (µmol) | 0.034 Ala-tRNA(Ala) + 1.298 GTP + 1.947 H2O + 0.012 Cys-tRNA(Cys) + 0.036 Asp-tRNA(Asp) + 0.064 Glu-tRNA(Glu) + 0.035 Phe-tRNA(Phe) + 0.038 Gly-tRNA(Gly) + 0.016 His-tRNA(His) + 0.043 Ile-tRNA(Ile) + 0.043 Lys-tRNA(Lys) + 0.063 Leu-tRNA(Leu) + 0.012 Met-tRNA(Met) + 0.029 Asn-tRNA(Asn) + 0.026 Pro-tRNA(Pro) + 0.02 Gln-tRNA(Gln) + 0.032 Arg-tRNA(Arg) + 0.045 Ser-tRNA(Ser) + 0.032 Thr-tRNA(Thr) + 0.036 Val-tRNA(Val) + 0.006 Trp-tRNA(Trp) + 0.027 Tyr-tRNA(Tyr) + 0.001 pyridoxal 5'-phosphate + 0.649 ATP → 0.034 tRNA(Ala) + 1.298 GDP + 1.947 phosphate + 2.596 H+ + 0.012 tRNA(Cys) + 0.036 tRNA(Asp) + 0.064 tRNA(Glu) + 0.035 tRNA(Phe) + 0.038 tRNA(Gly) + 0.016 tRNA(His) + 0.043 tRNA(Ile) + 0.043 tRNA(Lys) + 0.063 tRNA(Leu) + 0.012 tRNA(Met) + 0.029 tRNA(Asn) + 0.026 tRNA(Pro) + 0.02 tRNA(Gln) + 0.032 tRNA(Arg) + 0.045 tRNA(Ser) + 0.032 tRNA(Thr) + 0.036 tRNA(Val) + 0.006 tRNA(Trp) + 0.027 tRNA(Tyr) + 0.649 capacity pm_translation + 0.649 ADP + 0.03245 capacity pm_folding + macromolecule YML082W (Q04533) | cytoplasm | - | - | -
V_EC_SHSL1_iso3: SHSL1_iso3_enzyme concentration (µmol) | macromolecule YML082W (Q04533) [cytoplasm] + 9.99 fwd efficiency SHSL1_iso3_enzyme [cytoplasm] → 0.649 compartment density for c [cytoplasm] + 0.649 compartment density for cell [cell] | several | - | YML082W | -
V_EC_SHSL4r_iso2: SHSL4r_iso2_enzyme concentration (µmol) | macromolecule YML082W (Q04533) [cytoplasm] + 8.874 fwd efficiency SHSL4r_iso2_enzyme [cytoplasm] → 0.649 compartment density for c [cytoplasm] + 0.649 compartment density for cell [cell] | several | - | YML082W | -
V_EC_SHSL2_iso3: SHSL2_iso3_enzyme concentration (µmol) | macromolecule YML082W (Q04533) [cytoplasm] + 7.668 fwd efficiency SHSL2_iso3_enzyme [cytoplasm] + 0.3834 rev efficiency SHSL2_iso3_enzyme [cytoplasm] → 0.649 compartment density for c [cytoplasm] + 0.649 compartment density for cell [cell] | several | - | YML082W | -
PROD_YML086C: production reaction for YML086C (µmol) | 0.027 Ala-tRNA(Ala) + 1.052 GTP + 1.578 H2O + 0.008 Cys-tRNA(Cys) + 0.027 Asp-tRNA(Asp) + 0.031 Glu-tRNA(Glu) + 0.028 Phe-tRNA(Phe) + 0.035 Gly-tRNA(Gly) + 0.009 His-tRNA(His) + 0.029 Ile-tRNA(Ile) + 0.035 Lys-tRNA(Lys) + 0.043 Leu-tRNA(Leu) + 0.01 Met-tRNA(Met) + 0.031 Asn-tRNA(Asn) + 0.027 Pro-tRNA(Pro) + 0.015 Gln-tRNA(Gln) + 0.02 Arg-tRNA(Arg) + 0.042 Ser-tRNA(Ser) + 0.035 Thr-tRNA(Thr) + 0.039 Val-tRNA(Val) + 0.015 Trp-tRNA(Trp) + 0.02 Tyr-tRNA(Tyr) + 0.001 FAD + 0.526 ATP → 0.027 tRNA(Ala) + 1.052 GDP + 1.578 phosphate + 2.104 H+ + 0.008 tRNA(Cys) + 0.027 tRNA(Asp) + 0.031 tRNA(Glu) + 0.028 tRNA(Phe) + 0.035 tRNA(Gly) + 0.009 tRNA(His) + 0.029 tRNA(Ile) + 0.035 tRNA(Lys) + 0.043 tRNA(Leu) + 0.01 tRNA(Met) + 0.031 tRNA(Asn) + 0.027 tRNA(Pro) + 0.015 tRNA(Gln) + 0.02 tRNA(Arg) + 0.042 tRNA(Ser) + 0.035 tRNA(Thr) + 0.039 tRNA(Val) + 0.015 tRNA(Trp) + 0.02 tRNA(Tyr) + 0.526 capacity pm_translation + 0.526 ADP + 0.0263 capacity pm_folding + macromolecule YML086C (P54783) | cytoplasm | - | - | -
V_EC_r_0319: r_0319_enzyme concentration (µmol) | macromolecule YML086C (P54783) [cytoplasm] + 5.256 fwd efficiency r_0319_enzyme [cytoplasm] → 0.526 compartment density for c [cytoplasm] + 0.526 compartment density for cell [cell] | several | - | ALO1 | -
PROD_YML100W: production reaction for YML100W (µmol) | 0.069 Ala-tRNA(Ala) + 2.196 GTP + 3.294 H2O + 0.007 Cys-tRNA(Cys) + 0.068 Asp-tRNA(Asp) + 0.055 Glu-tRNA(Glu) + 0.043 Phe-tRNA(Phe) + 0.044 Gly-tRNA(Gly) + 0.027 His-tRNA(His) + 0.079 Ile-tRNA(Ile) + 0.065 Lys-tRNA(Lys) + 0.094 Leu-tRNA(Leu) + 0.021 Met-tRNA(Met) + 0.07 Asn-tRNA(Asn) + 0.058 Pro-tRNA(Pro) + 0.061 Gln-tRNA(Gln) + 0.046 Arg-tRNA(Arg) + 0.121 Ser-tRNA(Ser) + 0.058 Thr-tRNA(Thr) + 0.068 Val-tRNA(Val) + 0.013 Trp-tRNA(Trp) + 0.031 Tyr-tRNA(Tyr) + 1.098 ATP → 0.069 tRNA(Ala) + 2.196 GDP + 3.294 phosphate + 4.392 H+ + 0.007 tRNA(Cys) + 0.068 tRNA(Asp) + 0.055 tRNA(Glu) + 0.043 tRNA(Phe) + 0.044 tRNA(Gly) + 0.027 tRNA(His) + 0.079 tRNA(Ile) + 0.065 tRNA(Lys) + 0.094 tRNA(Leu) + 0.021 tRNA(Met) + 0.07 tRNA(Asn) + 0.058 tRNA(Pro) + 0.061 tRNA(Gln) + 0.046 tRNA(Arg) + 0.121 tRNA(Ser) + 0.058 tRNA(Thr) + 0.068 tRNA(Val) + 0.013 tRNA(Trp) + 0.031 tRNA(Tyr) + 1.098 capacity pm_translation + 1.098 ADP + 0.0549 capacity pm_folding + macromolecule YML100W (P38427) | cytoplasm | - | - | -
PROD_YML106W: production reaction for YML106W (µmol) | 0.022 Ala-tRNA(Ala) + 0.452 GTP + 0.678 H2O + 0.002 Cys-tRNA(Cys) + 0.009 Asp-tRNA(Asp) + 0.016 Glu-tRNA(Glu) + 0.011 Phe-tRNA(Phe) + 0.019 Gly-tRNA(Gly) + 0.002 His-tRNA(His) + 0.027 Ile-tRNA(Ile) + 0.017 Lys-tRNA(Lys) + 0.021 Leu-tRNA(Leu) + 0.003 Met-tRNA(Met) + 0.009 Asn-tRNA(Asn) + 0.005 Pro-tRNA(Pro) + 0.01 Gln-tRNA(Gln) + 0.006 Arg-tRNA(Arg) + 0.016 Ser-tRNA(Ser) + 0.01 Thr-tRNA(Thr) + 0.012 Val-tRNA(Val) + 0.009 Tyr-tRNA(Tyr) + 0.226 ATP → 0.022 tRNA(Ala) + 0.452 GDP + 0.678 phosphate + 0.904 H+ + 0.002 tRNA(Cys) + 0.009 tRNA(Asp) + 0.016 tRNA(Glu) + 0.011 tRNA(Phe) + 0.019 tRNA(Gly) + 0.002 tRNA(His) + 0.027 tRNA(Ile) + 0.017 tRNA(Lys) + 0.021 tRNA(Leu) + 0.003 tRNA(Met) + 0.009 tRNA(Asn) + 0.005 tRNA(Pro) + 0.01 tRNA(Gln) + 0.006 tRNA(Arg) + 0.016 tRNA(Ser) + 0.01 tRNA(Thr) + 0.012 tRNA(Val) + 0.009 tRNA(Tyr) + 0.226 capacity pm_translation + 0.226 ADP + 0.0113 capacity pm_folding + macromolecule YML106W (P13298) | cytoplasm | - | - | -
V_EC_ORPT_iso1: ORPT_iso1_enzyme concentration (µmol) | macromolecule YML106W (P13298) [cytoplasm] + 6.72812 fwd efficiency ORPT_iso1_enzyme [cytoplasm] + 7.47569 rev efficiency ORPT_iso1_enzyme [cytoplasm] → 0.226 compartment density for c [cytoplasm] + 0.226 compartment density for cell [cell] | several | - | URA5 | -
PROD_YML110C: production reaction for YML110C (µmol) | 0.017 Ala-tRNA(Ala) [cytoplasm] + 0.614 GTP [cytoplasm] + 1.228 H2O [cytoplasm] + 0.004 Cys-tRNA(Cys) [cytoplasm] + 0.021 Asp-tRNA(Asp) [cytoplasm] + 0.02 Glu-tRNA(Glu) [cytoplasm] + 0.018 Phe-tRNA(Phe) [cytoplasm] + 0.021 Gly-tRNA(Gly) [cytoplasm] + 0.006 His-tRNA(His) [cytoplasm] + 0.02 Ile-tRNA(Ile) [cytoplasm] + 0.024 Lys-tRNA(Lys) [cytoplasm] + 0.024 Leu-tRNA(Leu) [cytoplasm] + 0.01 Met-tRNA(Met) [cytoplasm] + 0.013 Asn-tRNA(Asn) [cytoplasm] + 0.011 Pro-tRNA(Pro) [cytoplasm] + 0.01 Gln-tRNA(Gln) [cytoplasm] + 0.014 Arg-tRNA(Arg) [cytoplasm] + 0.028 Ser-tRNA(Ser) [cytoplasm] + 0.013 Thr-tRNA(Thr) [cytoplasm] + 0.019 Val-tRNA(Val) [cytoplasm] + 0.003 Trp-tRNA(Trp) [cytoplasm] + 0.011 Tyr-tRNA(Tyr) [cytoplasm] + 0.614 ATP [cytoplasm] + 0.307 ATP [mitochondrion] + 0.307 H2O [mitochondrion] → 0.017 tRNA(Ala) [cytoplasm] + 0.614 GDP [cytoplasm] + 1.228 phosphate [cytoplasm] + 1.535 H+ [cytoplasm] + 0.004 tRNA(Cys) [cytoplasm] + 0.021 tRNA(Asp) [cytoplasm] + 0.02 tRNA(Glu) [cytoplasm] + 0.018 tRNA(Phe) [cytoplasm] + 0.021 tRNA(Gly) [cytoplasm] + 0.006 tRNA(His) [cytoplasm] + 0.02 tRNA(Ile) [cytoplasm] + 0.024 tRNA(Lys) [cytoplasm] + 0.024 tRNA(Leu) [cytoplasm] + 0.01 tRNA(Met) [cytoplasm] + 0.013 tRNA(Asn) [cytoplasm] + 0.011 tRNA(Pro) [cytoplasm] + 0.01 tRNA(Gln) [cytoplasm] + 0.014 tRNA(Arg) [cytoplasm] + 0.028 tRNA(Ser) [cytoplasm] + 0.013 tRNA(Thr) [cytoplasm] + 0.019 tRNA(Val) [cytoplasm] + 0.003 tRNA(Trp) [cytoplasm] + 0.011 tRNA(Tyr) [cytoplasm] + 0.307 capacity pm_translation [cytoplasm] + 0.614 ADP [cytoplasm] + 0.01535 capacity pm_folding [cytoplasm] + 0.01535 capacity pm_tom_translocation [cytoplasm] + 0.307 ADP [mitochondrion] + 0.307 phosphate [mitochondrion] + 0.307 H+ [mitochondrion] + 0.01535 capacity pm_tim23_translocation [cytoplasm] + macromolecule YML110C (P49017) [mitochondrion] | several | - | - | -
PROD_YML120C: production reaction for YML120C (µmol) | 0.041 Ala-tRNA(Ala) [cytoplasm] + 1.026 GTP [cytoplasm] + 2.052 H2O [cytoplasm] + 0.02 Asp-tRNA(Asp) [cytoplasm] + 0.031 Glu-tRNA(Glu) [cytoplasm] + 0.028 Phe-tRNA(Phe) [cytoplasm] + 0.033 Gly-tRNA(Gly) [cytoplasm] + 0.011 His-tRNA(His) [cytoplasm] + 0.034 Ile-tRNA(Ile) [cytoplasm] + 0.043 Lys-tRNA(Lys) [cytoplasm] + 0.056 Leu-tRNA(Leu) [cytoplasm] + 0.006 Met-tRNA(Met) [cytoplasm] + 0.029 Asn-tRNA(Asn) [cytoplasm] + 0.026 Pro-tRNA(Pro) [cytoplasm] + 0.015 Gln-tRNA(Gln) [cytoplasm] + 0.022 Arg-tRNA(Arg) [cytoplasm] + 0.036 Ser-tRNA(Ser) [cytoplasm] + 0.031 Thr-tRNA(Thr) [cytoplasm] + 0.029 Val-tRNA(Val) [cytoplasm] + 0.004 Trp-tRNA(Trp) [cytoplasm] + 0.018 Tyr-tRNA(Tyr) [cytoplasm] + 0.001 FAD [cytoplasm] + 1.026 ATP [cytoplasm] + 0.513 ATP [mitochondrion] + 0.513 H2O [mitochondrion] → 0.041 tRNA(Ala) [cytoplasm] + 1.026 GDP [cytoplasm] + 2.052 phosphate [cytoplasm] + 2.565 H+ [cytoplasm] + 0.02 tRNA(Asp) [cytoplasm] + 0.031 tRNA(Glu) [cytoplasm] + 0.028 tRNA(Phe) [cytoplasm] + 0.033 tRNA(Gly) [cytoplasm] + 0.011 tRNA(His) [cytoplasm] + 0.034 tRNA(Ile) [cytoplasm] + 0.043 tRNA(Lys) [cytoplasm] + 0.056 tRNA(Leu) [cytoplasm] + 0.006 tRNA(Met) [cytoplasm] + 0.029 tRNA(Asn) [cytoplasm] + 0.026 tRNA(Pro) [cytoplasm] + 0.015 tRNA(Gln) [cytoplasm] + 0.022 tRNA(Arg) [cytoplasm] + 0.036 tRNA(Ser) [cytoplasm] + 0.031 tRNA(Thr) [cytoplasm] + 0.029 tRNA(Val) [cytoplasm] + 0.004 tRNA(Trp) [cytoplasm] + 0.018 tRNA(Tyr) [cytoplasm] + 0.513 capacity pm_translation [cytoplasm] + 1.026 ADP [cytoplasm] + 0.02565 capacity pm_folding [cytoplasm] + 0.02565 capacity pm_tom_translocation [cytoplasm] + 0.513 ADP [mitochondrion] + 0.513 phosphate [mitochondrion] + 0.513 H+ [mitochondrion] + 0.02565 capacity pm_tim23_translocation [cytoplasm] + macromolecule YML120C (P32340) [mitochondrion] | several | - | - | -
V_EC_NADH2_u6m: NADH2_u6m_enzyme concentration (µmol) | 2 macromolecule YML120C (P32340) [mitochondrion] + 15.066 fwd efficiency NADH2_u6m_enzyme [cytoplasm] → 1.026 compartment density for m [mitochondrion] + 1.026 compartment density for cell [cell] | several | - | NDI1 | -
PROD_YML123C: production reaction for YML123C (µmol) | 0.052 Ala-tRNA(Ala) [cytoplasm] + 1.174 GTP [cytoplasm] + 4.109 H2O [cytoplasm] + 0.012 Cys-tRNA(Cys) [cytoplasm] + 0.027 Asp-tRNA(Asp) [cytoplasm] + 0.028 Glu-tRNA(Glu) [cytoplasm] + 0.03 Phe-tRNA(Phe) [cytoplasm] + 0.054 Gly-tRNA(Gly) [cytoplasm] + 0.018 His-tRNA(His) [cytoplasm] + 0.054 Ile-tRNA(Ile) [cytoplasm] + 0.025 Lys-tRNA(Lys) [cytoplasm] + 0.058 Leu-tRNA(Leu) [cytoplasm] + 0.013 Met-tRNA(Met) [cytoplasm] + 0.023 Asn-tRNA(Asn) [cytoplasm] + 0.019 Pro-tRNA(Pro) [cytoplasm] + 0.02 Gln-tRNA(Gln) [cytoplasm] + 0.02 Arg-tRNA(Arg) [cytoplasm] + 0.035 Ser-tRNA(Ser) [cytoplasm] + 0.039 Thr-tRNA(Thr) [cytoplasm] + 0.031 Val-tRNA(Val) [cytoplasm] + 0.009 Trp-tRNA(Trp) [cytoplasm] + 0.02 Tyr-tRNA(Tyr) [cytoplasm] + 2.935 ATP [cytoplasm] + 0.001 GPI anchored protein (1 short and 1 long chain FAs) [endoplasmic reticulum] + 0.002 protein N-glycosylated [cell envelope] → 0.052 tRNA(Ala) [cytoplasm] + 1.174 GDP [cytoplasm] + 4.109 phosphate [cytoplasm] + 4.696 H+ [cytoplasm] + 0.012 tRNA(Cys) [cytoplasm] + 0.027 tRNA(Asp) [cytoplasm] + 0.028 tRNA(Glu) [cytoplasm] + 0.03 tRNA(Phe) [cytoplasm] + 0.054 tRNA(Gly) [cytoplasm] + 0.018 tRNA(His) [cytoplasm] + 0.054 tRNA(Ile) [cytoplasm] + 0.025 tRNA(Lys) [cytoplasm] + 0.058 tRNA(Leu) [cytoplasm] + 0.013 tRNA(Met) [cytoplasm] + 0.023 tRNA(Asn) [cytoplasm] + 0.019 tRNA(Pro) [cytoplasm] + 0.02 tRNA(Gln) [cytoplasm] + 0.02 tRNA(Arg) [cytoplasm] + 0.035 tRNA(Ser) [cytoplasm] + 0.039 tRNA(Thr) [cytoplasm] + 0.031 tRNA(Val) [cytoplasm] + 0.009 tRNA(Trp) [cytoplasm] + 0.02 tRNA(Tyr) [cytoplasm] + 0.587 capacity pm_translation [cytoplasm] + 2.935 ADP [cytoplasm] + 0.02935 capacity pm_folding [cytoplasm] + 0.003 protein [endoplasmic reticulum] + 0.587 capacity pm_secretion [cytoplasm] + macromolecule YML123C (P25297) [cell envelope] | several | - | - | -
V_EC_tx_pi_c2ce_iso3: tx_pi_c2ce_iso3_enzyme concentration (µmol) | macromolecule YML123C (P25297) [cell envelope] + 45 fwd efficiency tx_pi_c2ce_iso3_enzyme [cytoplasm] + 45 rev efficiency tx_pi_c2ce_iso3_enzyme [cytoplasm] → 0.587 compartment density for ce [cell envelope] + 0.587 compartment density for cell [cell] | several | - | PHO84 | -
V_EC_PIt2r_iso2: PIt2r_iso2_enzyme concentration (µmol) | macromolecule YML123C (P25297) [cell envelope] + 40.9091 fwd efficiency PIt2r_iso2_enzyme [cytoplasm] → 0.587 compartment density for ce [cell envelope] + 0.587 compartment density for cell [cell] | several | - | PHO84 | -